A KEGG organism pathway
Organism: Bacillus thuringiensis HD1011 (Prokaryotes > Bacteria > Bacilli > Bacillus) (part 1 of 3)
Derived from the reference map by orthology, which does not show that the pathway is active here.

[Reaction sequence 1]
(1) Pyruvate <=> (S)-2-Acetolactate. (S)-2-Acetolactate + CO2 <=> 2 Pyruvate (R00226, EC 2.2.1.6). Catalysed by acetolactate synthase I/II/III large subunit: alsS (BF38_2118), ilvB (BF38_2617), ilvB (BF38_3009); acetolactate synthase I/III small subunit: ilvN (BF38_2618), BF38_3010.
(2) (S)-2-Acetolactate <=> 3-Hydroxy-3-methyl-2-oxobutanoic acid (R05071, EC 1.1.1.86). Catalysed by ketol-acid reductoisomerase: ilvC (BF38_2619), ilvC (BF38_3011).
(3) 3-Hydroxy-3-methyl-2-oxobutanoic acid <=> (R)-2,3-Dihydroxy-3-methylbutanoate. (R)-2,3-Dihydroxy-3-methylbutanoate + NADP+ <=> 3-Hydroxy-3-methyl-2-oxobutanoic acid + NADPH + H+ (R04440, EC 1.1.1.86). Catalysed by ketol-acid reductoisomerase: ilvC.
* Alternative to steps 2-3: (S)-2-Acetolactate => (R)-2,3-Dihydroxy-3-methylbutanoate. (R)-2,3-Dihydroxy-3-methylbutanoate + NADP+ <=> (S)-2-Acetolactate + NADPH + H+ (R04439, EC 1.1.1.86). Catalysed by ketol-acid reductoisomerase: ilvC.
(4) (R)-2,3-Dihydroxy-3-methylbutanoate <=> 3-Methyl-2-oxobutanoic acid. (R)-2,3-Dihydroxy-3-methylbutanoate <=> 3-Methyl-2-oxobutanoic acid + H2O (R04441, EC 4.2.1.9). Catalysed by dihydroxy-acid dehydratase: ilvD (BF38_3012).
(5) 3-Methyl-2-oxobutanoic acid <=> L-Valine. L-Valine + 2-Oxoglutarate <=> 3-Methyl-2-oxobutanoic acid + L-Glutamate (R01214, EC 2.6.1.42). Catalysed by branched-chain amino acid aminotransferase: ilvE (BF38_2616), ilvE (BF38_3008).
(6) New starting compound: 2-Oxobutanoate <=> (S)-2-Aceto-2-hydroxybutanoate. Pyruvate + 2-Oxobutanoate <=> (S)-2-Aceto-2-hydroxybutanoate + CO2 (R08648, EC 2.2.1.6). Catalysed by acetolactate synthase I/II/III large subunit: alsS, ilvB; acetolactate synthase I/III small subunit: ilvN, BF38_3010.
(7) (S)-2-Aceto-2-hydroxybutanoate <=> (R)-3-Hydroxy-3-methyl-2-oxopentanoate (R05069, EC 1.1.1.86). Catalysed by ketol-acid reductoisomerase: ilvC.
(8) (R)-3-Hydroxy-3-methyl-2-oxopentanoate <=> (R)-2,3-Dihydroxy-3-methylpentanoate. (R)-2,3-Dihydroxy-3-methylpentanoate + NADP+ <=> (R)-3-Hydroxy-3-methyl-2-oxopentanoate + NADPH + H+ (R05068, EC 1.1.1.86). Catalysed by ketol-acid reductoisomerase: ilvC.
(9) (R)-2,3-Dihydroxy-3-methylpentanoate <=> (S)-3-Methyl-2-oxopentanoic acid. (R)-2,3-Dihydroxy-3-methylpentanoate <=> (S)-3-Methyl-2-oxopentanoic acid + H2O (R05070, EC 4.2.1.9). Catalysed by dihydroxy-acid dehydratase: ilvD.
(10) (S)-3-Methyl-2-oxopentanoic acid <=> L-Isoleucine. L-Isoleucine + 2-Oxoglutarate <=> (S)-3-Methyl-2-oxopentanoic acid + L-Glutamate (R02199, EC 2.6.1.42). Catalysed by branched-chain amino acid aminotransferase: ilvE.

[Reaction sequence 2]
(1) 5-Phospho-alpha-D-ribose 1-diphosphate <=> 1-(5-Phospho-D-ribosyl)-ATP. 1-(5-Phospho-D-ribosyl)-ATP + Diphosphate <=> ATP + 5-Phospho-alpha-D-ribose 1-diphosphate (R01071, EC 2.4.2.17). Catalysed by ATP phosphoribosyltransferase: hisG (BF38_2625); ATP phosphoribosyltransferase regulatory subunit: hisZ (BF38_2624).
(2) 1-(5-Phospho-D-ribosyl)-ATP <=> Phosphoribosyl-AMP. 1-(5-Phospho-D-ribosyl)-ATP + H2O <=> Phosphoribosyl-AMP + Diphosphate (R04035, EC 3.6.1.31). Catalysed by phosphoribosyl-ATP pyrophosphohydrolase: hisE (BF38_2632).
(3) Phosphoribosyl-AMP <=> 5-(5-Phospho-D-ribosylaminoformimino)-1-(5-phosphoribosyl)-imidazole-4-carboxamide. Phosphoribosyl-AMP + H2O <=> 5-(5-Phospho-D-ribosylaminoformimino)-1-(5-phosphoribosyl)-imidazole-4-carboxamide (R04037, EC 3.5.4.19). Catalysed by phosphoribosyl-AMP cyclohydrolase: BF38_2631.
(4) 5-(5-Phospho-D-ribosylaminoformimino)-1-(5-phosphoribosyl)-imidazole-4-carboxamide <=> N-(5'-Phospho-D-1'-ribulosylformimino)-5-amino-1-(5''-phospho-D-ribosyl)-4-imidazolecarboxamide (R04640, EC 5.3.1.16). Catalysed by phosphoribosylformimino-5-aminoimidazole carboxamide ribotide isomerase: hisA (BF38_2629).
(5) N-(5'-Phospho-D-1'-ribulosylformimino)-5-amino-1-(5''-phospho-D-ribosyl)-4-imidazolecarboxamide <=> D-erythro-1-(Imidazol-4-yl)glycerol 3-phosphate. N-(5'-Phospho-D-1'-ribulosylformimino)-5-amino-1-(5''-phospho-D-ribosyl)-4-imidazolecarboxamide + L-Glutamine <=> D-erythro-1-(Imidazol-4-yl)glycerol 3-phosphate + 1-(5'-Phosphoribosyl)-5-amino-4-imidazolecarboxamide + L-Glutamate (R04558, EC 4.3.2.10). Catalysed by imidazole glycerol-phosphate synthase subunit HisF: hisF (BF38_2630); imidazole glycerol-phosphate synthase subunit HisH: hisH (BF38_2628).
(6) D-erythro-1-(Imidazol-4-yl)glycerol 3-phosphate <=> 3-(Imidazol-4-yl)-2-oxopropyl phosphate. D-erythro-1-(Imidazol-4-yl)glycerol 3-phosphate <=> 3-(Imidazol-4-yl)-2-oxopropyl phosphate + H2O (R03457, EC 4.2.1.19). Catalysed by imidazoleglycerol-phosphate dehydratase: BF38_2627.
(7) 3-(Imidazol-4-yl)-2-oxopropyl phosphate <=> L-Histidinol phosphate. L-Histidinol phosphate + 2-Oxoglutarate <=> 3-(Imidazol-4-yl)-2-oxopropyl phosphate + L-Glutamate (R03243, EC 2.6.1.9). Catalysed by histidinol-phosphate aminotransferase: hisC (BF38_2737), hisC (BF38_4110).
(8) L-Histidinol phosphate <=> L-Histidinol. L-Histidinol phosphate + H2O <=> L-Histidinol + Orthophosphate (R03013, EC 3.1.3.15). Catalysed by histidinol-phosphatase (PHP family): BF38_2633.
(9) L-Histidinol <=> L-Histidinal. L-Histidinol + NAD+ <=> L-Histidinal + NADH + H+ (R03012, EC 1.1.1.23). Catalysed by histidinol dehydrogenase: hisD (BF38_2626).
(10) L-Histidinal <=> L-Histidine. L-Histidinal + H2O + NAD+ <=> L-Histidine + NADH + H+ (R01163, EC 1.1.1.23). Catalysed by histidinol dehydrogenase: hisD.

[Reaction sequence 3]
(1) GTP <=> 2,5-Diamino-6-(5-phospho-D-ribosylamino)pyrimidin-4(3H)-one. GTP + 4 H2O <=> Formate + 2,5-Diamino-6-(5-phospho-D-ribosylamino)pyrimidin-4(3H)-one + 2 Orthophosphate (R00425, EC 3.5.4.25). Catalysed by 3,4-dihydroxy 2-butanone 4-phosphate synthase / GTP cyclohydrolase II: ribA (BF38_5285).
(2) 2,5-Diamino-6-(5-phospho-D-ribosylamino)pyrimidin-4(3H)-one <=> 5-Amino-6-(5'-phosphoribosylamino)uracil. 2,5-Diamino-6-(5-phospho-D-ribosylamino)pyrimidin-4(3H)-one + H2O <=> 5-Amino-6-(5'-phosphoribosylamino)uracil + Ammonia (R03459, EC 3.5.4.26). Catalysed by diaminohydroxyphosphoribosylaminopyrimidine deaminase / 5-amino-6-(5-phosphoribosylamino)uracil reductase: ribD (BF38_5283).
(3) 5-Amino-6-(5'-phosphoribosylamino)uracil <=> 5-Amino-6-(5'-phospho-D-ribitylamino)uracil. 5-Amino-6-(5'-phospho-D-ribitylamino)uracil + NADP+ <=> 5-Amino-6-(5'-phosphoribosylamino)uracil + NADPH + H+ (R03458, EC 1.1.1.193). Catalysed by diaminohydroxyphosphoribosylaminopyrimidine deaminase / 5-amino-6-(5-phosphoribosylamino)uracil reductase: ribD.
(4) 5-Amino-6-(5'-phospho-D-ribitylamino)uracil <=> 5-Amino-6-(1-D-ribitylamino)uracil. 5-Amino-6-(5'-phospho-D-ribitylamino)uracil + H2O <=> 5-Amino-6-(1-D-ribitylamino)uracil + Orthophosphate (R07280, EC 3.1.3.104). Catalysed by 5-amino-6-(5-phospho-D-ribitylamino)uracil phosphatase: BF38_2400.
(5) New starting compound: D-Ribulose 5-phosphate <=> L-3,4-Dihydroxybutan-2-one 4-phosphate. D-Ribulose 5-phosphate <=> L-3,4-Dihydroxybutan-2-one 4-phosphate + Formate (R07281, EC 4.1.99.12). Catalysed by 3,4-dihydroxy 2-butanone 4-phosphate synthase / GTP cyclohydrolase II: ribA.
(6) 5-Amino-6-(1-D-ribitylamino)uracil + L-3,4-Dihydroxybutan-2-one 4-phosphate <=> 6,7-Dimethyl-8-(D-ribityl)lumazine. 5-Amino-6-(1-D-ribitylamino)uracil + L-3,4-Dihydroxybutan-2-one 4-phosphate <=> 6,7-Dimethyl-8-(D-ribityl)lumazine + 2 H2O + Orthophosphate (R04457, EC 2.5.1.78). Catalysed by 6,7-dimethyl-8-ribityllumazine synthase: ribH (BF38_5286).
(7) 6,7-Dimethyl-8-(D-ribityl)lumazine <=> Riboflavin. 2 6,7-Dimethyl-8-(D-ribityl)lumazine <=> Riboflavin + 5-Amino-6-(1-D-ribitylamino)uracil (R00066, EC 2.5.1.9). Catalysed by riboflavin synthase: ribE (BF38_5284).
(8) Riboflavin <=> FMN. ATP + Riboflavin <=> ADP + FMN (R00549, EC 2.7.1.26). Catalysed by riboflavin kinase / FMN adenylyltransferase: ribF (BF38_4978).
(9) FMN <=> FAD. ATP + FMN <=> Diphosphate + FAD (R00161, EC 2.7.7.2). Catalysed by riboflavin kinase / FMN adenylyltransferase: ribF.

[Reaction sequence 4]
(1) Chorismate <=> Isochorismate (R01717, EC 5.4.4.2). Catalysed by isochorismate synthase: dhbC (BF38_3554); menaquinone-specific isochorismate synthase: BF38_612.
(2) Isochorismate <=> 2-Succinyl-5-enolpyruvyl-6-hydroxy-3-cyclohexene-1-carboxylate. Isochorismate + 2-Oxoglutarate <=> 2-Succinyl-5-enolpyruvyl-6-hydroxy-3-cyclohexene-1-carboxylate + CO2 (R08165, EC 2.2.1.9). Catalysed by 2-succinyl-5-enolpyruvyl-6-hydroxy-3-cyclohexene-1-carboxylate synthase: menD (BF38_611).
(3) 2-Succinyl-5-enolpyruvyl-6-hydroxy-3-cyclohexene-1-carboxylate <=> (1R,6R)-6-Hydroxy-2-succinylcyclohexa-2,4-diene-1-carboxylate. 2-Succinyl-5-enolpyruvyl-6-hydroxy-3-cyclohexene-1-carboxylate <=> (1R,6R)-6-Hydroxy-2-succinylcyclohexa-2,4-diene-1-carboxylate + Pyruvate (R08166, EC 4.2.99.20). Catalysed by 2-succinyl-6-hydroxy-2,4-cyclohexadiene-1-carboxylate synthase: menH (BF38_610).
(4) (1R,6R)-6-Hydroxy-2-succinylcyclohexa-2,4-diene-1-carboxylate <=> 2-Succinylbenzoate. 2-Succinylbenzoate + H2O <=> (1R,6R)-6-Hydroxy-2-succinylcyclohexa-2,4-diene-1-carboxylate (R04031, EC 4.2.1.113). Catalysed by o-succinylbenzoate synthase: menC (BF38_607).
(5) 2-Succinylbenzoate <=> 2-Succinylbenzoyl-CoA. ATP + 2-Succinylbenzoate + CoA <=> AMP + Diphosphate + 2-Succinylbenzoyl-CoA (R04030, EC 6.2.1.26). Catalysed by o-succinylbenzoate---CoA ligase: menE (BF38_608).
(6) 2-Succinylbenzoyl-CoA <=> 1,4-Dihydroxy-2-naphthoyl-CoA. 2-Succinylbenzoyl-CoA <=> 1,4-Dihydroxy-2-naphthoyl-CoA + H2O (R07263, EC 4.1.3.36). Catalysed by naphthoate synthase: menB (BF38_609).
(7) 1,4-Dihydroxy-2-naphthoyl-CoA <=> 1,4-Dihydroxy-2-naphthoate. 1,4-Dihydroxy-2-naphthoyl-CoA + H2O <=> 1,4-Dihydroxy-2-naphthoate + CoA (R07262, EC 3.1.2.28). Catalysed by 1,4-dihydroxy-2-naphthoyl-CoA hydrolase: BF38_674.
(8) 1,4-Dihydroxy-2-naphthoate + all-trans-Polyprenyl diphosphate <=> Demethylmenaquinol. all-trans-Polyprenyl diphosphate + 1,4-Dihydroxy-2-naphthoate <=> Demethylmenaquinol + Diphosphate + CO2 (R10757, EC 2.5.1.74). Catalysed by 1,4-dihydroxy-2-naphthoate polyprenyltransferase: menA (BF38_4340), menA (BF38_613).
(9) Demethylmenaquinol <=> Menaquinol. Demethylmenaquinol + S-Adenosyl-L-methionine <=> Menaquinol + S-Adenosyl-L-homocysteine (R09736, EC 2.1.1.163). Catalysed by demethylmenaquinone methyltransferase / 2-methoxy-6-polyprenyl-1,4-benzoquinol methylase: menG (BF38_2732).

[Reaction sequence 5]
(1) D-Glyceraldehyde 3-phosphate + Pyruvate <=> 1-Deoxy-D-xylulose 5-phosphate. Pyruvate + D-Glyceraldehyde 3-phosphate <=> 1-Deoxy-D-xylulose 5-phosphate + CO2 (R05636, EC 2.2.1.7). Catalysed by 1-deoxy-D-xylulose-5-phosphate synthase: dxs (BF38_5345).
(2) 1-Deoxy-D-xylulose 5-phosphate <=> 2-C-Methyl-D-erythritol 4-phosphate. 2-C-Methyl-D-erythritol 4-phosphate + NADP+ <=> 1-Deoxy-D-xylulose 5-phosphate + NADPH + H+ (R05688, EC 1.1.1.267). Catalysed by 1-deoxy-D-xylulose-5-phosphate reductoisomerase: dxr (BF38_4522), dxr (BF38_4990).
(3) 2-C-Methyl-D-erythritol 4-phosphate <=> 4-(Cytidine 5'-diphospho)-2-C-methyl-D-erythritol. 2-C-Methyl-D-erythritol 4-phosphate + CTP <=> 4-(Cytidine 5'-diphospho)-2-C-methyl-D-erythritol + Diphosphate (R05633, EC 2.7.7.60). Catalysed by 2-C-methyl-D-erythritol 4-phosphate cytidylyltransferase: ispD (BF38_1324).
(4) 4-(Cytidine 5'-diphospho)-2-C-methyl-D-erythritol <=> 2-Phospho-4-(cytidine 5'-diphospho)-2-C-methyl-D-erythritol. 4-(Cytidine 5'-diphospho)-2-C-methyl-D-erythritol + ATP <=> 2-Phospho-4-(cytidine 5'-diphospho)-2-C-methyl-D-erythritol + ADP (R05634, EC 2.7.1.148). Catalysed by 4-diphosphocytidyl-2-C-methyl-D-erythritol kinase: ispE (BF38_1264).
(5) 2-Phospho-4-(cytidine 5'-diphospho)-2-C-methyl-D-erythritol <=> 2-C-Methyl-D-erythritol 2,4-cyclodiphosphate. 2-Phospho-4-(cytidine 5'-diphospho)-2-C-methyl-D-erythritol <=> 2-C-Methyl-D-erythritol 2,4-cyclodiphosphate + CMP (R05637, EC 4.6.1.12). Catalysed by 2-C-methyl-D-erythritol 2,4-cyclodiphosphate synthase: ispF (BF38_1325).
(6) 2-C-Methyl-D-erythritol 2,4-cyclodiphosphate <=> 1-Hydroxy-2-methyl-2-butenyl 4-diphosphate. 2-C-Methyl-D-erythritol 2,4-cyclodiphosphate + 2 Reduced ferredoxin <=> 1-Hydroxy-2-methyl-2-butenyl 4-diphosphate + H2O + 2 Oxidized ferredoxin (R08689, EC 1.17.7.1). Catalysed by (E)-4-hydroxy-3-methylbut-2-enyl-diphosphate synthase: ispG (BF38_36). Alternatively: 1-Hydroxy-2-methyl-2-butenyl 4-diphosphate + H2O + Oxidized flavodoxin <=> 2-C-Methyl-D-erythritol 2,4-cyclodiphosphate + Reduced flavodoxin (R10859, EC 1.17.7.3). Catalysed by (E)-4-hydroxy-3-methylbut-2-enyl-diphosphate synthase: ispG.
(7) 1-Hydroxy-2-methyl-2-butenyl 4-diphosphate <=> Isopentenyl diphosphate. 1-Hydroxy-2-methyl-2-butenyl 4-diphosphate + 2 Reduced ferredoxin + 2 H+ <=> Isopentenyl diphosphate + 2 Oxidized ferredoxin + H2O (R05884, EC 1.17.7.4). Catalysed by 4-hydroxy-3-methylbut-2-en-1-yl diphosphate reductase: ispH (BF38_45).
(8) Isopentenyl diphosphate <=> Dimethylallyl diphosphate (R01123, EC 5.3.3.2). Catalysed by isopentenyl-diphosphate Delta-isomerase: fni (BF38_2718).

[Reaction sequence 6]
(1) L-Aspartate <=> 4-Phospho-L-aspartate. ATP + L-Aspartate <=> ADP + 4-Phospho-L-aspartate (R00480, EC 2.7.2.4). Catalysed by aspartate kinase: BF38_2977, BF38_4969.
(2) 4-Phospho-L-aspartate <=> L-Aspartate 4-semialdehyde. L-Aspartate 4-semialdehyde + Orthophosphate + NADP+ <=> 4-Phospho-L-aspartate + NADPH + H+ (R02291, EC 1.2.1.11). Catalysed by aspartate-semialdehyde dehydrogenase: asd (BF38_3613), asd (BF38_4970).
(3) L-Aspartate 4-semialdehyde <=> (2S,4S)-4-Hydroxy-2,3,4,5-tetrahydrodipicolinate. L-Aspartate 4-semialdehyde + Pyruvate <=> (2S,4S)-4-Hydroxy-2,3,4,5-tetrahydrodipicolinate + H2O (R10147, EC 4.3.3.7). Catalysed by 4-hydroxy-tetrahydrodipicolinate synthase: dapA (BF38_4000), dapA (BF38_4968).
(4) (2S,4S)-4-Hydroxy-2,3,4,5-tetrahydrodipicolinate <=> 2,3,4,5-Tetrahydrodipicolinate. 2,3,4,5-Tetrahydrodipicolinate + NAD+ + H2O <=> (2S,4S)-4-Hydroxy-2,3,4,5-tetrahydrodipicolinate + NADH + H+ (R04198, EC 1.17.1.8). Catalysed by 4-hydroxy-tetrahydrodipicolinate reductase: dapB (BF38_2751). Alternatively: 2,3,4,5-Tetrahydrodipicolinate + NADP+ + H2O <=> (2S,4S)-4-Hydroxy-2,3,4,5-tetrahydrodipicolinate + NADPH + H+ (R04199, EC 1.17.1.8). Catalysed by 4-hydroxy-tetrahydrodipicolinate reductase: dapB.
(5) 2,3,4,5-Tetrahydrodipicolinate <=> LL-2,6-Diaminoheptanedioate. LL-2,6-Diaminoheptanedioate + 2-Oxoglutarate <=> 2,3,4,5-Tetrahydrodipicolinate + L-Glutamate + H2O (R07613, EC 2.6.1.83). Catalysed by LL-diaminopimelate aminotransferase: BF38_4059.
(6) LL-2,6-Diaminoheptanedioate <=> meso-2,6-Diaminoheptanedioate (R02735, EC 5.1.1.7). Catalysed by diaminopimelate epimerase: dapF (BF38_696).
(7) meso-2,6-Diaminoheptanedioate <=> L-Lysine. meso-2,6-Diaminoheptanedioate <=> L-Lysine + CO2 (R00451, EC 4.1.1.20). Catalysed by diaminopimelate decarboxylase: lysA (BF38_2639).

[Reaction sequence 7]
(1) L-Glutamyl-tRNA(Glu) <=> (S)-4-Amino-5-oxopentanoate. L-Glutamyl-tRNA(Glu) + NADPH + H+ <=> (S)-4-Amino-5-oxopentanoate + tRNA(Glu) + NADP+ (R04109, EC 1.2.1.70). Catalysed by glutamyl-tRNA reductase: hemA (BF38_218).
(2) (S)-4-Amino-5-oxopentanoate <=> 5-Aminolevulinate. 5-Aminolevulinate <=> (S)-4-Amino-5-oxopentanoate (R02272, EC 5.4.3.8). Catalysed by glutamate-1-semialdehyde 2,1-aminomutase: hemL (BF38_1760), hemL (BF38_213).
(3) 5-Aminolevulinate <=> Porphobilinogen. 2 5-Aminolevulinate <=> Porphobilinogen + 2 H2O (R00036, EC 4.2.1.24). Catalysed by porphobilinogen synthase: BF38_214.
(4) Porphobilinogen <=> Hydroxymethylbilane. 4 Porphobilinogen + H2O <=> Hydroxymethylbilane + 4 Ammonia (R00084, EC 2.5.1.61). Catalysed by hydroxymethylbilane synthase: hemC (BF38_216).
(5) Hydroxymethylbilane <=> Uroporphyrinogen III. Hydroxymethylbilane <=> Uroporphyrinogen III + H2O (R03165, EC 4.2.1.75). Catalysed by uroporphyrinogen-III synthase: BF38_215; uroporphyrinogen III methyltransferase / synthase: cobA (BF38_3361).
(6) Uroporphyrinogen III <=> Precorrin 2. 2 S-Adenosyl-L-methionine + Uroporphyrinogen III <=> 2 S-Adenosyl-L-homocysteine + Precorrin 2 (R03194, EC 2.1.1.107). Catalysed by uroporphyrin-III C-methyltransferase: cobA (BF38_2646); uroporphyrinogen III methyltransferase / synthase: cobA.
(7) Precorrin 2 <=> Sirohydrochlorin. Precorrin 2 + NAD+ <=> Sirohydrochlorin + NADH + H+ (R03947, EC 1.3.1.76). Catalysed by precorrin-2 dehydrogenase: BF38_2648, BF38_3359.
(8) Sirohydrochlorin <=> Siroheme. Siroheme + 2 H+ <=> Fe2+ + Sirohydrochlorin (R02864, EC 4.99.1.4). Catalysed by sirohydrochlorin ferrochelatase: BF38_2647.

[Reaction sequence 8]
(1) Phosphoenolpyruvate + D-Erythrose 4-phosphate <=> 2-Dehydro-3-deoxy-D-arabino-heptonate 7-phosphate. Phosphoenolpyruvate + D-Erythrose 4-phosphate + H2O <=> 2-Dehydro-3-deoxy-D-arabino-heptonate 7-phosphate + Orthophosphate (R01826, EC 2.5.1.54). Catalysed by 3-deoxy-7-phosphoheptulonate synthase / chorismate mutase: aroA (BF38_4112), aroA (BF38_5599).
(2) 2-Dehydro-3-deoxy-D-arabino-heptonate 7-phosphate <=> 3-Dehydroquinate. 2-Dehydro-3-deoxy-D-arabino-heptonate 7-phosphate <=> 3-Dehydroquinate + Orthophosphate (R03083, EC 4.2.3.4). Catalysed by 3-dehydroquinate synthase: aroB (BF38_2736).
(3) 3-Dehydroquinate <=> 3-Dehydroshikimate. 3-Dehydroquinate <=> 3-Dehydroshikimate + H2O (R03084, EC 4.2.1.10). Catalysed by 3-dehydroquinate dehydratase II: aroQ (BF38_5368).
(4) 3-Dehydroshikimate <=> Shikimate. Shikimate + NADP+ <=> 3-Dehydroshikimate + NADPH + H+ (R02413, EC 1.1.1.25). Catalysed by shikimate dehydrogenase: aroE (BF38_90).
(5) Shikimate <=> Shikimate 3-phosphate. ATP + Shikimate <=> ADP + Shikimate 3-phosphate (R02412, EC 2.7.1.71). Catalysed by shikimate kinase: BF38_5401.
(6) Shikimate 3-phosphate <=> 5-O-(1-Carboxyvinyl)-3-phosphoshikimate. Phosphoenolpyruvate + Shikimate 3-phosphate <=> Orthophosphate + 5-O-(1-Carboxyvinyl)-3-phosphoshikimate (R03460, EC 2.5.1.19). Catalysed by 3-phosphoshikimate 1-carboxyvinyltransferase: aroA (BF38_4108).
(7) 5-O-(1-Carboxyvinyl)-3-phosphoshikimate <=> Chorismate. 5-O-(1-Carboxyvinyl)-3-phosphoshikimate <=> Chorismate + Orthophosphate (R01714, EC 4.2.3.5). Catalysed by chorismate synthase: aroC (BF38_2735), aroC (BF38_4111).

[Reaction sequence 9]
(1) Chorismate <=> Anthranilate. Chorismate + Ammonia <=> Anthranilate + Pyruvate + H2O (R00985, EC 4.1.3.27). Catalysed by anthranilate synthase component I: trpE (BF38_2464); anthranilate synthase component II: BF38_2465. Alternatively: Chorismate + L-Glutamine <=> Anthranilate + Pyruvate + L-Glutamate (R00986, EC 4.1.3.27). Catalysed by anthranilate synthase component I: trpE; anthranilate synthase component II: BF38_2465.
(2) Anthranilate <=> N-(5-Phospho-D-ribosyl)anthranilate. N-(5-Phospho-D-ribosyl)anthranilate + Diphosphate <=> Anthranilate + 5-Phospho-alpha-D-ribose 1-diphosphate (R01073, EC 2.4.2.18). Catalysed by anthranilate phosphoribosyltransferase: trpD (BF38_2466).
(3) N-(5-Phospho-D-ribosyl)anthranilate <=> 1-(2-Carboxyphenylamino)-1-deoxy-D-ribulose 5-phosphate (R03509, EC 5.3.1.24). Catalysed by phosphoribosylanthranilate isomerase: trpF (BF38_2468).
(4) 1-(2-Carboxyphenylamino)-1-deoxy-D-ribulose 5-phosphate <=> Indoleglycerol phosphate. 1-(2-Carboxyphenylamino)-1-deoxy-D-ribulose 5-phosphate <=> Indoleglycerol phosphate + CO2 + H2O (R03508, EC 4.1.1.48). Catalysed by indole-3-glycerol phosphate synthase: BF38_2467.
(5) Indoleglycerol phosphate <=> L-Tryptophan. L-Serine + Indoleglycerol phosphate <=> L-Tryptophan + D-Glyceraldehyde 3-phosphate + H2O (R02722, EC 4.2.1.20). Catalysed by tryptophan synthase alpha chain: trpA (BF38_2470); tryptophan synthase beta chain: trpB (BF38_2469).

[Reaction sequence 10]
(1) Acetyl-CoA + Oxaloacetate <=> Citrate. Citrate + CoA <=> Acetyl-CoA + H2O + Oxaloacetate (R00351, EC 2.3.3.1, 2.3.3.5). Catalysed by citrate synthase: citZ (BF38_350), mmgD (BF38_3538).
(2) Citrate <=> cis-Aconitate. Citrate <=> cis-Aconitate + H2O (R01325, EC 4.2.1.3). Catalysed by aconitate hydratase: acnA (BF38_4792).
(3) cis-Aconitate <=> Isocitrate. Isocitrate <=> cis-Aconitate + H2O (R01900, EC 4.2.1.3). Catalysed by aconitate hydratase: acnA.
(4) Isocitrate <=> Glyoxylate. Isocitrate <=> Succinate + Glyoxylate (R00479, EC 4.1.3.1). Catalysed by isocitrate/methylisocitrate lyase: aceA (BF38_2361).
(5) Acetyl-CoA + Glyoxylate <=> (S)-Malate. (S)-Malate + CoA <=> Acetyl-CoA + H2O + Glyoxylate (R00472, EC 2.3.3.9). Catalysed by malate synthase: aceB (BF38_2360).
(6) (S)-Malate <=> Oxaloacetate. (S)-Malate + NAD+ <=> Oxaloacetate + NADH + H+ (R00342, EC 1.1.1.37). Catalysed by malate dehydrogenase: mdh (BF38_348).

[Reaction sequence 11]
(1) L-Aspartate <=> 4-Phospho-L-aspartate. Reaction R00480 (BF38_2977, BF38_4969), as in step 1 of reaction sequence 6.
(2) 4-Phospho-L-aspartate <=> L-Aspartate 4-semialdehyde. Reaction R02291 (asd), as in step 2 of reaction sequence 6.
(3) L-Aspartate 4-semialdehyde <=> L-Homoserine. L-Homoserine + NAD+ <=> L-Aspartate 4-semialdehyde + NADH + H+ (R01773, EC 1.1.1.3). Catalysed by homoserine dehydrogenase: BF38_1127, BF38_3182, BF38_3790. Alternatively: L-Homoserine + NADP+ <=> L-Aspartate 4-semialdehyde + NADPH + H+ (R01775, EC 1.1.1.3). Catalysed by homoserine dehydrogenase: BF38_1127, BF38_3182, BF38_3790.
(4) L-Homoserine <=> O-Phospho-L-homoserine. ATP + L-Homoserine <=> ADP + O-Phospho-L-homoserine (R01771, EC 2.7.1.39). Catalysed by homoserine kinase: thrB (BF38_3184).
(5) O-Phospho-L-homoserine <=> L-Threonine. O-Phospho-L-homoserine + H2O <=> L-Threonine + Orthophosphate (R01466, EC 4.2.3.1). Catalysed by threonine synthase: thrC (BF38_3183).

[Reaction sequence 12]
(1) 3-Dehydroshikimate <=> 3,4-Dihydroxybenzoate. 3-Dehydroshikimate <=> 3,4-Dihydroxybenzoate + H2O (R01627, EC 4.2.1.118). Catalysed by 3-dehydroshikimate dehydratase: asbF (BF38_3200).
(2) 3,4-Dihydroxybenzoate => (3,4-Dihydroxybenzoyl)adenylate. ATP + 3,4-Dihydroxybenzoate <=> Diphosphate + (3,4-Dihydroxybenzoyl)adenylate (R12576, EC 6.2.1.62). Catalysed by 3,4-dihydroxybenzoate---[aryl-carrier protein] ligase: BF38_3197.
(3) (3,4-Dihydroxybenzoyl)adenylate => 3,4-Dihydroxybenzoyl-[aryl-carrier protein]. (3,4-Dihydroxybenzoyl)adenylate + Aryl-carrier protein <=> AMP + 3,4-Dihydroxybenzoyl-[aryl-carrier protein] (R12577, EC 6.2.1.62). Catalysed by 3,4-dihydroxybenzoate---[aryl-carrier protein] ligase: BF38_3197.
(4) New starting compound: Spermidine + Citrate => N-Citryl-spermidine. Spermidine + Citrate + ATP <=> N-Citryl-spermidine + AMP + Diphosphate (R12596, EC 6.3.2.-). Catalysed by spermidine-citrate ligase: BF38_3195.
(5) N-Citryl-spermidine => N8,N'8-Citryl-bis(spermidine). N-Citryl-spermidine + Spermidine + ATP <=> N8,N'8-Citryl-bis(spermidine) + AMP + Diphosphate (R12598, EC 6.3.2.-). Catalysed by 3,4-dihydroxybenzoyl-citryl-spermidine/N-citryl-spermidine--spermidine ligase: BF38_3196.
(6) N8,N'8-Citryl-bis(spermidine) => N1-(3,4-Dihydroxybenzoyl)-N8,N'8-citryl-bis(spermidine). N8,N'8-Citryl-bis(spermidine) + 3,4-Dihydroxybenzoyl-[aryl-carrier protein] <=> N1-(3,4-Dihydroxybenzoyl)-N8,N'8-citryl-bis(spermidine) + Aryl-carrier protein (R12600). Catalysed by petrobactin synthase: BF38_3199.
(7) From the product of step 4: N-Citryl-spermidine + 3,4-Dihydroxybenzoyl-[aryl-carrier protein] => N1-(3,4-Dihydroxybenzoyl)-N8-citryl spermidine. N-Citryl-spermidine + 3,4-Dihydroxybenzoyl-[aryl-carrier protein] <=> N1-(3,4-Dihydroxybenzoyl)-N8-citryl spermidine + Aryl-carrier protein (R12597). Catalysed by petrobactin synthase: BF38_3199.
(8) N1-(3,4-Dihydroxybenzoyl)-N8-citryl spermidine => N1-(3,4-Dihydroxybenzoyl)-N8,N'8-citryl-bis(spermidine). N1-(3,4-Dihydroxybenzoyl)-N8-citryl spermidine + Spermidine + ATP <=> N1-(3,4-Dihydroxybenzoyl)-N8,N'8-citryl-bis(spermidine) + AMP + Diphosphate (R12599, EC 6.3.2.-). Catalysed by 3,4-dihydroxybenzoyl-citryl-spermidine/N-citryl-spermidine--spermidine ligase: BF38_3196.
(9) N1-(3,4-Dihydroxybenzoyl)-N8,N'8-citryl-bis(spermidine) => Petrobactin. N1-(3,4-Dihydroxybenzoyl)-N8,N'8-citryl-bis(spermidine) + 3,4-Dihydroxybenzoyl-[aryl-carrier protein] <=> Petrobactin + Aryl-carrier protein (R12601). Catalysed by petrobactin synthase: BF38_3199.

[Reaction sequence 13]
(1) L-Valine <=> 3-Methyl-2-oxobutanoic acid. Reaction R01214 (ilvE), as in step 5 of reaction sequence 1.
(2) 3-Methyl-2-oxobutanoic acid <=> 2-Dehydropantoate. 5,10-Methylenetetrahydrofolate + 3-Methyl-2-oxobutanoic acid + H2O <=> Tetrahydrofolate + 2-Dehydropantoate (R01226, EC 2.1.2.11). Catalysed by 3-methyl-2-oxobutanoate hydroxymethyltransferase: panB (BF38_2758).
(3) 2-Dehydropantoate <=> (R)-Pantoate. (R)-Pantoate + NADP+ <=> 2-Dehydropantoate + NADPH + H+ (R02472, EC 1.1.1.169). Catalysed by 2-dehydropantoate 2-reductase: BF38_3105, BF38_5090.
(4) New starting compound: L-Aspartate <=> beta-Alanine. L-Aspartate <=> beta-Alanine + CO2 (R00489, EC 4.1.1.11). Catalysed by aspartate 1-decarboxylase: panD (BF38_2760).
(5) (R)-Pantoate + beta-Alanine <=> Pantothenate. ATP + (R)-Pantoate + beta-Alanine <=> AMP + Diphosphate + Pantothenate (R02473, EC 6.3.2.1). Catalysed by pantoate--beta-alanine ligase: panC (BF38_2759).

[Reaction sequence 14]
(1) 3-Methyl-2-oxobutanoic acid + Acetyl-CoA <=> alpha-Isopropylmalate. alpha-Isopropylmalate + CoA <=> Acetyl-CoA + 3-Methyl-2-oxobutanoic acid + H2O (R01213, EC 2.3.3.13). Catalysed by 2-isopropylmalate synthase: leuA (BF38_2620).
(2) alpha-Isopropylmalate <=> (2R,3S)-3-Isopropylmalate. alpha-Isopropylmalate <=> 2-Isopropylmaleate + H2O (R03968, EC 4.2.1.33). Catalysed by 3-isopropylmalate/(R)-2-methylmalate dehydratase large subunit: leuC (BF38_2622); 3-isopropylmalate/(R)-2-methylmalate dehydratase small subunit: leuD (BF38_2623). Then: (2R,3S)-3-Isopropylmalate <=> 2-Isopropylmaleate + H2O (R04001, EC 4.2.1.33). Catalysed by 3-isopropylmalate/(R)-2-methylmalate dehydratase large subunit: leuC; 3-isopropylmalate/(R)-2-methylmalate dehydratase small subunit: leuD.
(3) (2R,3S)-3-Isopropylmalate => 4-Methyl-2-oxopentanoate. (2R,3S)-3-Isopropylmalate + NAD+ <=> (2S)-2-Isopropyl-3-oxosuccinate + NADH + H+ (R04426, EC 1.1.1.85). Catalysed by 3-isopropylmalate dehydrogenase: leuB (BF38_2621). Then: 4-Methyl-2-oxopentanoate + CO2 <=> (2S)-2-Isopropyl-3-oxosuccinate (R01652). Non-enzymatic.

[Reaction sequence 15]
(1) D-Glucose 1-phosphate <=> dTDP-glucose. dTTP + D-Glucose 1-phosphate <=> Diphosphate + dTDP-glucose (R02328, EC 2.7.7.24). Catalysed by glucose-1-phosphate thymidylyltransferase: BF38_2446.
(2) dTDP-glucose <=> dTDP-4-oxo-6-deoxy-D-glucose. dTDP-glucose <=> dTDP-4-oxo-6-deoxy-D-glucose + H2O (R06513, EC 4.2.1.46). Catalysed by dTDP-glucose 4,6-dehydratase: rfbB (BF38_2448).

The pathway described above: Biosynthesis of secondary metabolites - Bacillus thuringiensis HD1011
KEGG pathway btw01110
Class: Pathway map
